One subsystem of akk_GCF_026072915.1 (Zhangjyfree/fast-mic-manuscript), a genome-scale metabolic model of an organism or community that the file does not name: 4 reactions and 4 genes.

- H2O + ATP → Phosphate + H+ + ADP in the cytosol. ATP phosphohydrolase (protein-secreting) (EC 7.1.2.2), encoded by NZ_AP025943_1_1360.
- NH3 + ATP + UTP → Phosphate + 2 H+ + ADP + CTP in the cytosol. UTP:ammonia ligase(ADP-forming) (EC 6.3.4.2), encoded by NZ_AP025943_1_1762.
- H2O + ATP + L-Glutamine + UTP → Phosphate + 2 H+ + ADP + L-Glutamate + CTP in the cytosol. UTP:L-glutamine amido-ligase (ADP-forming) (EC 6.3.4.2), encoded by NZ_AP025943_1_1762.
- H2O + dCDP → Phosphate + 2 H+ + dCMP in the cytosol. dCDP nucleotidohydrolase (EC 3.6.1.9, 3.6.1.12, 3.6.1.65), encoded by NZ_AP025943_1_657 or NZ_AP025943_1_678.

Genes: NZ_AP025943_1_1360, NZ_AP025943_1_1762, NZ_AP025943_1_657, NZ_AP025943_1_678

Subsystem: UTP and CTP dephosphorylation I